Rhodosporidium toruloides-GEM_v1.3.0 (ranaabarghout/kinGEMs): Pantothenate and CoA biosynthesis
Organism: Rhodotorula toruloides NP11
25 reactions and 17 genes.
The model file names no subsystems; reactions are grouped by the subsystem or pathway that their identifiers have in BiGG, VMH, KEGG or MetaCyc, so a group may be only a fragment of its pathway.

reaction | equation | compartment | EC | gene rule | PMID
2-aceto-2-hydroxybutanoate synthase | 2-oxobutanoate + H+ + pyruvate -> (S)-2-acetyl-2-hydroxybutanoate + CO2 | mitochondrion | 2.2.1.6 | (RHTO_03988 and RHTO_03298) or RHTO_03298 | -
ketol-acid reductoisomerase (2-aceto-2-hydroxybutanoate) | (S)-2-acetyl-2-hydroxybutanoate + H+ + NADPH -> (2R,3R)-2,3-dihydroxy-3-methylpentanoate + NADP(+) | mitochondrion | 1.1.1.86 | RHTO_04566 | -
dihydroxy-acid dehydratase (2,3-dihydroxy-3-methylpentanoate) | (2R,3R)-2,3-dihydroxy-3-methylpentanoate -> (S)-3-methyl-2-oxopentanoate + H2O | mitochondrion | 4.2.1.9 | RHTO_06694 or RHTO_08062 | -
2-dehydropantoate 2-reductase | 2-dehydropantoate + H+ + NADPH -> (R)-pantoate + NADP(+) | cytoplasm | 1.1.1.169 | RHTO_01031 | -
pantothenate synthase | (R)-pantoate + ATP + beta-alanine -> (R)-pantothenate + AMP + diphosphate + H+ | cytoplasm | 6.3.2.1 | RHTO_03426 | -
pantothenate kinase | (R)-pantothenate + ATP -> (R)-4'-phosphopantothenic acid + ADP + H+ | cytoplasm | 2.7.1.33 | RHTO_03483 | -
phosphopantothenate-cysteine ligase | (R)-4'-phosphopantothenic acid + CTP + L-cysteine -> CMP + diphosphate + H+ + N-[(R)-4-phosphonopantothenoyl]-L-cysteine | cytoplasm | 6.3.2.5 | RHTO_00483 | -
phosphopantothenoylcysteine decarboxylase | H+ + N-[(R)-4-phosphonopantothenoyl]-L-cysteine -> CO2 + pantetheine 4'-phosphate | cytoplasm | 4.1.1.36 | RHTO_07357 | -
pantetheine-phosphate adenylyltransferase | ATP + H+ + pantetheine 4'-phosphate -> 3'-dephospho-CoA + diphosphate | cytoplasm | 2.7.7.3 | RHTO_06489 | -
2-oxo-4-methyl-3-carboxypentanoate decarboxylation | (2S)-2-isopropyl-3-oxosuccinate + H+ -> 4-methyl-2-oxopentanoate + CO2 | cytoplasm | 2.6.1.42 | RHTO_05760 | -
2-oxo-4-methyl-3-carboxypentanoate decarboxylation | (2S)-2-isopropyl-3-oxosuccinate + H+ -> 4-methyl-2-oxopentanoate + CO2 | mitochondrion | 2.6.1.42 | RHTO_08045 | -
acetolactate synthase | H+ + 2 pyruvate -> 2-acetyllactic acid + CO2 | mitochondrion | 2.2.1.6 | (RHTO_03988 and RHTO_03298) or RHTO_03298 | -
acetohydroxy acid isomeroreductase | 2-acetyllactic acid + H+ + NADPH -> (R)-2,3-dihydroxy-3-methylbutanoate + NADP(+) | mitochondrion | 1.1.1.86 | RHTO_04566 | -
dihydroxy-acid dehydratase (2,3-dihydroxy-3-methylbutanoate) | (R)-2,3-dihydroxy-3-methylbutanoate -> 3-methyl-2-oxobutanoate + H2O | mitochondrion | 4.2.1.9 | RHTO_06694 or RHTO_08062 | -
3-methyl-2-oxobutanoate hydroxymethyltransferase | 3-methyl-2-oxobutanoate + 5,10-methylenetetrahydrofolate + H2O -> 2-dehydropantoate + THF | mitochondrion | 2.1.2.11 | RHTO_06605 | -
dephospho-CoA kinase | 3'-dephospho-CoA + ATP -> ADP + CoA + H+ | mitochondrion | 2.7.1.24 | RHTO_04302 | -
isoleucine transaminase | 2-oxoglutarate + L-isoleucine -> (S)-3-methyl-2-oxopentanoate + L-glutamate | cytoplasm | 2.6.1.42 | RHTO_05760 | -
isoleucine transaminase | 2-oxoglutarate + L-isoleucine -> (S)-3-methyl-2-oxopentanoate + L-glutamate | mitochondrion | 2.6.1.42 | RHTO_08045 | -
L-aminoadipate-semialdehyde dehydrogenase (NADPH) | ATP + H+ + L-2-aminoadipate + NADPH -> AMP + diphosphate + L-allysine + NADP(+) | cytoplasm | 1.2.1.31, 1.2.1.95, 2.7.8.7 | RHTO_01494 and RHTO_06911 | -
leucine transaminase | 2-oxoglutarate + L-leucine -> 4-methyl-2-oxopentanoate + L-glutamate | cytoplasm | 2.6.1.42 | RHTO_05760 | -
leucine transaminase | 2-oxoglutarate + L-leucine -> 4-methyl-2-oxopentanoate + L-glutamate | mitochondrion | 2.6.1.42 | RHTO_08045 | -
valine transaminase | 2-oxoglutarate + L-valine -> 3-methyl-2-oxobutanoate + L-glutamate | cytoplasm | 2.6.1.42 | RHTO_05760 | -
valine transaminase, mitochondiral | 2-oxoglutarate + L-valine -> 3-methyl-2-oxobutanoate + L-glutamate | mitochondrion | 2.6.1.42 | RHTO_08045 | -
ATP:pantothenate 4'-phosphotransferase | pantetheine + ATP -> ADP + H+ + pantetheine 4'-phosphate | cytoplasm | 2.7.1.33 | RHTO_03483 | -
ATP:pantothenate 4'-phosphotransferase | N-pantothenoylcysteine + ATP -> N-[(R)-4-phosphonopantothenoyl]-L-cysteine + ADP + H+ | cytoplasm | 2.7.1.33 | RHTO_03483 | -

Genes: RHTO_03988, RHTO_03298, RHTO_01031, RHTO_05760, RHTO_08045, RHTO_06605, RHTO_04566, RHTO_04302, RHTO_06694, RHTO_08062, RHTO_01494, RHTO_06911, RHTO_06489, RHTO_03483, RHTO_03426, RHTO_00483, RHTO_07357